One subsystem of AGORA2 Salmonella enterica subsp enterica serovar Agona str 68 U 05, a genome-scale metabolic model of Salmonella enterica subsp enterica serovar Agona str 68 U 05, version 2.01: 3 reactions and 7 genes.

- L-cysteate(1-) + H+ -> CO2 + Taurine in the cytosol. 3-Sulfoalanine Carboxy-Lyase (EC 4.1.1.15, 4.1.1.29), encoded by WP_001278580.1 or WP_000978690.1.
- L-arginine + Taurine <-> Ornithine + Taurocyamine in the cytosol. L-arginine:taurine amidinotransferase, encoded by SA68_RS24320 or SA68_RS15105 or SA68_RS23015 or WP_000130175.1.
- H2O + Hypotaurine + NAD+ <-> H+ + NADH + Taurine in the cytosol. Hypotaurine:NAD+ Oxidoreductase, encoded by WP_000160777.1.

Genes: WP_001278580.1, WP_000978690.1, SA68_RS24320, SA68_RS15105, SA68_RS23015, WP_000130175.1, WP_000160777.1

Subsystem: Taurine and hypotaurine metabolism